Gut microbiome atlas model msp_0013: Exchange and demand reactions
Organism: Ruminococcus bicirculans (metagenomic species pangenome msp_0013)
148 reactions.

Boundary reactions, boundary, both ways: Cl-; Cu2+; Mg; Ca2+; H2O; H2; Fe2+; fe3; L-Alanine; L-Arginine; L-Asparagine; L-Aspartate; L-Cysteine; L-Glutamate; L-Glutamine; L-Histidine; L-Isoleucine; L-Leucine; L-Lysine; L-Methionine; L-Phenylalanine; L-Threonine; L-Tryptophan; L-Tyrosine; L-Valine; Glycine; L-Proline; Mn2+; Co2+; Folate; H+; Zn2+; L-Serine.

Boundary reactions, boundary, enters the system: Sulfate; Phosphate; D-Glucose; Adenosine; AMP; Deoxyadenosine; Deoxycytidine; D-Ribose; Heme; HYXN; Inosine; LACT; L-Arabinose; Maltose; Niacin; Pyridoxal; Riboflavin; Sucrose; Thymidine; Thyminose; Uracil; Uridine; Nitrate; PAN; D-Fructose; D-Mannose; L-Rhamnose; beta D-Galactose; Starch; Melibiose; Sulfite; N2.

Boundary reactions, boundary, leaves the system: NH3; Biomass; Butyrate; D-Lactate; Ethanol; Formate; Propionate; CO2; Acetate; Succinate; (S,S)-2,3-Butanediol; H2S; Acetaldehyde; Choline; Acetoacetate; Fumarate; indol; Isovaleric acid.

Boundary reactions, boundary, closed by default: Nitrite; O2; Amylotriose; BIOT; Cytidine; Cytosine; D-Alanine; Deoxyguanosine; Deoxyinosine; Deoxyuridine; D-Serine; GLUM; Glycerol; GSH; Guanine; Homocysteine; L-Inositol; Ornithine; PPi; XAN; (R)-3-Hydroxybutanoate; 5'-Deoxyadenosine; BET; Calomide; Carnosine; Cbl; Citrate; Cys-Gly; Dulcose; Glycolaldehyde; Maltohexaose; Methanol; N-Acetyl-D-glucosamine; PM; Putrescine; Salicin; Sorbitol; Spermidine; Taurine; Thiamin; TRHL; Ursin; Oxidized glutathione; Adenine; Nicotinamide; 4-Hydroxybenzoate; D-Glutamate; N-Acetyl-D-mannosamine; Siroheme; Selenate; Menaquinone 7; 2-Demethylmenaquinone 8; Menaquinone 8; Ubiquinone-8; ABEE; Neu5Ac; Nicotinamide ribonucleotide; 1,2-Diacyl-sn-glycerol dioctadecanoyl; Cholesterol; D-Mannitol; L-Fucose; Arabinan; Amylose; Melitose; H2O2.